Nucleotides in Sinorhizobium meliloti 1021
Subsystem of Smeli (uditakankananonononono/mega27-02-virtual-cell), a genome-scale metabolic model of Sinorhizobium meliloti 1021. It holds 6 reactions and 6 genes.
The model file names no subsystems; reactions are grouped by the subsystem or pathway that their identifiers have in BiGG, VMH, KEGG or MetaCyc, so a group may be only a fragment of its pathway.

1. Adenylate kinase (d form) (ADKd)
   DAMP + DATP <-> 2 DADP  (cytosol)
   Genes: SMc01288
   MetaNetX MNXR95454

2. 3'-Phospho-5'-adenylyl sulfate 3'-phosphohydrolase (BPNT2), EC 3.1.3.7
   H2O + 3'-Phosphoadenylyl sulfate -> Adenosine 5'-phosphosulfate + Phosphate  (cytosol)
   Genes: SMc00896
   KEGG R00508; MetaNetX MNXR96322

3. Adenylate kinase (CPK1)
   CMP + CTP <-> 2 CDP  (cytosol)
   Genes: SMc01288
   MetaNetX MNXR96876

4. Adenylate kinase (CYTK2_1)
   CTP + DCMP <-> CDP + DCDP  (cytosol)
   Genes: SMc01288
   MetaNetX MNXR97054

5. Nucleoside-diphosphate kinase (ATP dIDP) (NDPK10), EC 2.7.4.6
   ATP + DIDP; 2'-deoxyinosine-5'-diphosphate(3-) <-> ADP + DITP(4-)  (cytosol)
   Genes: SMc00595
   Rhea 30939, 30940; KEGG R03530; MetaNetX MNXR101934

6. Sulfate adenylyltransferase (SADT), EC 2.7.7.4
   ATP + H+ + Sulfate -> Adenosine 5'-phosphosulfate + Diphosphate  (cytosol)
   Genes: SM_b21224 or (SM_b21224 and SMc00091) or (SMc00090 and SMc00091)
   Rhea 18133, 18134; KEGG R00529; MetaNetX MNXR104240